TRANSPORT, EXTRACELLULAR in an organism or community that the file does not name (part 1 of 6)
Subsystem of reduced_model_S40 (LewisLabUCSD/iCHO3K), a genome-scale metabolic model of an organism or community that the file does not name. It holds 938 reactions and 213 genes.

reaction | equation | compartment | EC | gene rule | PMID
11DOCRTSLte: Transport of 11-Deoxycortisol, Extracellular | atp c10h12n5o13p3 [cytosol] + h2o [cytosol] + 11-deoxycortisol [cytosol] → H+ [cytosol] + phosphate [cytosol] + adp c10h12n5o10p2 [cytosol] + 11-deoxycortisol [extracellular space] | several | - | Abcb1 | -
11DOCRTSTRNte: Transport of 11-Deoxycorticosterone, Extracellular | atp c10h12n5o13p3 [cytosol] + h2o [cytosol] + 11-deoxycorticosterone [cytosol] → H+ [cytosol] + phosphate [cytosol] + adp c10h12n5o10p2 [cytosol] + 11-deoxycorticosterone [extracellular space] | several | - | Abcb1 | -
12HPETATP: Transport of 12-Hydroperoxyeicosa-5, 8, 10, 14-Tetraenoate, by FATP | atp c10h12n5o13p3 [cytosol] + h2o [cytosol] + 12(S)-HPETE [cytosol] → H+ [cytosol] + phosphate [cytosol] + adp c10h12n5o10p2 [cytosol] + 12(S)-HPETE [extracellular space] | several | - | Slc27a1 or Slc27a4 | -
17AHPRGNLONEte: Transport of 17Alpha-Hydroxypregnenolone, Extracellular | atp c10h12n5o13p3 [cytosol] + h2o [cytosol] + 17alpha-hydroxypregnenolone [cytosol] → H+ [cytosol] + phosphate [cytosol] + adp c10h12n5o10p2 [cytosol] + 17alpha-hydroxypregnenolone [extracellular space] | several | - | Abcb1 | -
17AHPRGSTRNte: Transport of 17Alpha-Hydroxyprogesterone, Extracellular | atp c10h12n5o13p3 [cytosol] + h2o [cytosol] + 17alpha-hydroxyprogesterone [cytosol] → H+ [cytosol] + phosphate [cytosol] + adp c10h12n5o10p2 [cytosol] + 17alpha-hydroxyprogesterone [extracellular space] | several | - | Abcb1 | -
1A25DHVITD3te: Transport As Vitamin D | 1-alpha,25-dihydroxyvitamin d3 [extracellular space] → 1-alpha,25-dihydroxyvitamin d3 [cytosol] | several | - | Scarb1 or Cd36 or Npc1l1 | -
1MNCAMti: N1-Methylnicotinamide transport | atp c10h12n5o13p3 [cytosol] + h2o [cytosol] + 1 methylnicotinamide c7h9n2o [cytosol] → H+ [cytosol] + phosphate [cytosol] + adp c10h12n5o10p2 [cytosol] + 1 methylnicotinamide c7h9n2o [extracellular space] | several | - | Abcb1 | -
2HYOXPLCte: 2-Hydroxyphenylacetate Proton Symport, Cytosol | H+ [cytosol] + 2-hydroxyphenylacetate [cytosol] ⇌ H+ [extracellular space] + 2-hydroxyphenylacetate [extracellular space] | several | - | Slc16a7 or Slc16a1 or Slc16a3 or Slc16a8 or Slc16a14 | -
34DHOXPEGt: 3,4-Dihydroxyphenylethyleneglycol transport (diffusion) | 3,4-dihydroxyphenylethyleneglycol [cytosol] ⇌ 3,4-dihydroxyphenylethyleneglycol [extracellular space] | several | - | - | -
34DHPEt: Transport of 3, 4-Dihydroxyphenylethanol via Passive Diffusion | 3,4-dihydroxyphenylethanol [extracellular space] ⇌ 3,4-dihydroxyphenylethanol [cytosol] | several | - | - | -
3MLDAt: 3MLDA extracellular transport via diffusion | 3-methylimidazoleacetic acid [cytosol] ⇌ 3-methylimidazoleacetic acid [extracellular space] | several | - | - | -
4HDEBRISOQUINEte: xenobiotic transport | 4hdebrisoquine c [extracellular space] ⇌ 4hdebrisoquine c [cytosol] | several | - | - | -
4HPROLTASCT1: exit of hydroxy-proline across the basolateral surface of enterocytes | trans 4 hydroxy l proline c5h9no3 [cytosol] + sodium [extracellular space] ⇌ sodium [cytosol] + trans 4 hydroxy l proline c5h9no3 [extracellular space] | several | - | Slc1a4 | -
4MPTNLte: 4-methylpentanal transport | 4-methylpentanal [cytosol] ⇌ 4-methylpentanal [extracellular space] | several | - | - | -
4MTOLBUTAMIDEte: xenobiotic transport | 4mtolbutamide c [extracellular space] ⇌ 4mtolbutamide c [cytosol] | several | - | - | -
7KILTCHOLATP: Transport of 7-Ketolithocholate, Active Transport | atp c10h12n5o13p3 [cytosol] + h2o [cytosol] + 7-ketolithocholate [cytosol] → H+ [cytosol] + phosphate [cytosol] + adp c10h12n5o10p2 [cytosol] + 7-ketolithocholate [extracellular space] | several | - | Abcb11 or Abcc3 or Abcc2 | -
ABUTt2r: 4-aminobutyrate reversible transport in via proton symport | H+ [extracellular space] + 4-aminobutanoate [extracellular space] ⇌ H+ [cytosol] + 4-aminobutanoate [cytosol] | several | - | LOC100765800 or LOC100766093 | -
ACCOAgt: acetyl-coa transport | acetyl-coa [cytosol] ⇌ acetyl-coa [Golgi apparatus] | several | - | Slc33a1 | -
ACETONEt2: acetone transport via proton symport | H+ [extracellular space] + Acetone [extracellular space] ⇌ H+ [cytosol] + Acetone [cytosol] | several | - | Slc16a1 or Slc16a3 or Slc16a7 | -
ADEt: adenine reversible transport, cytosol | adenine [extracellular space] ⇌ adenine [cytosol] | several | - | Slc29a2 or LOC100754792 | -
ADNt: adenosine facilated transport in cytosol | adenosine [extracellular space] ⇌ adenosine [cytosol] | several | - | Slc29a2 or LOC100754792 | -
ADNt5: adenosine transport (1:2 Na/Adn cotransport) | 2 sodium [extracellular space] + adenosine [extracellular space] → adenosine [cytosol] + 2 sodium [cytosol] | several | - | LOC100758335 | -
AK2LGCHOLABCt: 1-Alkyl 2-Acylglycerol 3-Phosphocholine Transport | atp c10h12n5o13p3 [cytosol] + h2o [cytosol] + 1-alkyl 2-lysoglycerol 3-phosphocholine [cytosol] → H+ [cytosol] + phosphate [cytosol] + adp c10h12n5o10p2 [cytosol] + 1-alkyl 2-lysoglycerol 3-phosphocholine [extracellular space] | several | - | Abcb4 or Abca1 or Atp8b1 or Atp8b2 or Atp10a | -
ALDSTRNte: aldosterone transport | aldstrn c [cytosol] ⇌ aldstrn c [extracellular space] | several | - | Abcb1 | -
ANDRSTANDRte: Transport of 5Alpha-Androstane-3, 17-Dione, Extracellular | atp c10h12n5o13p3 [cytosol] + h2o [cytosol] + 5alpha-androstane-3,17-dione [cytosol] → H+ [cytosol] + phosphate [cytosol] + adp c10h12n5o10p2 [cytosol] + 5alpha-androstane-3,17-dione [extracellular space] | several | - | Abcb1 | -
ANDRSTNDNte: Transport of Androst-4-Ene-3, 17-Dione, Extracellular | atp c10h12n5o13p3 [cytosol] + h2o [cytosol] + androst-4-ene-3,17-dione [cytosol] → H+ [cytosol] + phosphate [cytosol] + adp c10h12n5o10p2 [cytosol] + androst-4-ene-3,17-dione [extracellular space] | several | - | Abcb1 | -
ANTIPYRENEte: xenobiotic transport | antipyrene c [extracellular space] ⇌ antipyrene c [cytosol] | several | - | - | -
AQCOBALt: Aquacob(III)alamin uptake | aquacob(iii)alamin [extracellular space] → aquacob(iii)alamin [cytosol] | several | - | Mtrr | -
ARAB_Lt: L-arabinoase extracellular transport | l-arabinose [extracellular space] ⇌ l-arabinose [cytosol] | several | - | Slc2a1 | -
ARACHt: fatty acid transport via diffusion | arachidic acid [extracellular space] ⇌ arachidic acid [cytosol] | several | - | Slc27a1 or Slc27a4 or Cd36 | -
ASCBt5: L-ascorbate transport via proton symport (1:2 ascb/na ratio) | l-ascorbate [extracellular space] + 2 sodium [extracellular space] ⇌ l-ascorbate [cytosol] + 2 sodium [cytosol] | several | - | Slc23a1 or Slc23a2 or LOC100762656 | -
BALAVECSEC: B-alanine secretion via secretory vesicle (ATP driven) | atp c10h12n5o13p3 [cytosol] + h2o [cytosol] + 3 beta-alanine [cytosol] → H+ [cytosol] + phosphate [cytosol] + adp c10h12n5o10p2 [cytosol] + 3 beta-alanine [extracellular space] | several | - | Slc32a1 | -
BiGGEx09 | hyaluronan [extracellular space] → hyaluronan [cytosol] | several | - | - | -
BTNt2: Biotin reversible transport via proton symport | H+ [extracellular space] + biotin [extracellular space] ⇌ H+ [cytosol] + biotin [cytosol] | several | - | Slc16a1 | -
BTNt3i: Biotin transport via sodium symport | atp c10h12n5o13p3 [cytosol] + h2o [cytosol] + 2 sodium [extracellular space] + biotin [extracellular space] → H+ [cytosol] + phosphate [cytosol] + adp c10h12n5o10p2 [cytosol] + 2 sodium [cytosol] + biotin [cytosol] | several | - | Slc5a6 | -
BVITEt: beta-Tocopherol (Vit. E) transport | beta-tocopherol [extracellular space] → beta-tocopherol [cytosol] | several | - | Abca1 or Scarb1 or Ldlr | -
C03681te: Transport of 5Alpha-Pregnane-3, 20-Dione, Extracellular | atp c10h12n5o13p3 [cytosol] + h2o [cytosol] + 5alpha-pregnane-3,20-dione [cytosol] → H+ [cytosol] + phosphate [cytosol] + adp c10h12n5o10p2 [cytosol] + 5alpha-pregnane-3,20-dione [extracellular space] | several | - | Abcb1 | -
C05299te: Transport of 2-Methoxyestrone, Extracellular | atp c10h12n5o13p3 [cytosol] + h2o [cytosol] + 2-methoxyestrone [cytosol] → H+ [cytosol] + phosphate [cytosol] + adp c10h12n5o10p2 [cytosol] + 2-methoxyestrone [extracellular space] | several | - | Abcb1 | -
C05301te: Transport of 2-Hydroxyestradiol-17Beta, Extracellular | atp c10h12n5o13p3 [cytosol] + h2o [cytosol] + 2-hydroxyestradiol-17beta [cytosol] → H+ [cytosol] + phosphate [cytosol] + adp c10h12n5o10p2 [cytosol] + 2-hydroxyestradiol-17beta [extracellular space] | several | - | Abcb1 | -
C05302te: Transport of 2-Methoxyestradiol-17Beta, Extracellular | atp c10h12n5o13p3 [cytosol] + h2o [cytosol] + 2-methoxyestradiol-17beta [cytosol] → H+ [cytosol] + phosphate [cytosol] + adp c10h12n5o10p2 [cytosol] + 2-methoxyestradiol-17beta [extracellular space] | several | - | Abcb1 | -
CAMPt: cAMP transport (ATP-dependent) | atp c10h12n5o13p3 [cytosol] + h2o [cytosol] + camp c10h11n5o6p [cytosol] → H+ [cytosol] + phosphate [cytosol] + adp c10h12n5o10p2 [cytosol] + camp c10h11n5o6p [extracellular space] | several | - | Abcc4 or Abcc5 | -
CE1352te: Transport of 17Alpha-Hydroxypregnenolone Sulfate, Extracellular | atp c10h12n5o13p3 [cytosol] + h2o [cytosol] + 17alpha-hydroxypregnenolone sulfate [cytosol] → H+ [cytosol] + phosphate [cytosol] + adp c10h12n5o10p2 [cytosol] + 17alpha-hydroxypregnenolone sulfate [extracellular space] | several | - | Abcb1 | -
CE1447te: Transport (ATP-Dependent) into Extracellular Space | atp c10h12n5o13p3 [cytosol] + h2o [cytosol] + 11-Dehydro-thromboxane B2 [cytosol] → H+ [cytosol] + phosphate [cytosol] + adp c10h12n5o10p2 [cytosol] + 11-Dehydro-thromboxane B2 [extracellular space] | several | - | Abcc4 or Abcc1 | -
CE2209te: Transport of 5Alpha-Androstane-3Alpha, 17Beta-Diol, Extracellular | atp c10h12n5o13p3 [cytosol] + h2o [cytosol] + 5alpha-androstane-3alpha,17beta-diol [cytosol] → H+ [cytosol] + phosphate [cytosol] + adp c10h12n5o10p2 [cytosol] + 5alpha-androstane-3alpha,17beta-diol [extracellular space] | several | - | Abcb1 | -
CE2211te: Transport of Allopregnanolone, Extracellular | atp c10h12n5o13p3 [cytosol] + h2o [cytosol] + allopregnanolone [cytosol] → H+ [cytosol] + phosphate [cytosol] + adp c10h12n5o10p2 [cytosol] + allopregnanolone [extracellular space] | several | - | Abcb1 | -
CE2510ABCt: Transport of 11-Cis-Eicosenoate, Active | atp c10h12n5o13p3 [cytosol] + h2o [cytosol] + 11-cis-eicosenoate [extracellular space] → H+ [cytosol] + phosphate [cytosol] + adp c10h12n5o10p2 [cytosol] + 11-cis-eicosenoate [cytosol] | several | - | Slc27a1 or Slc27a2 or Slc27a3 or Slc27a4 or Slc27a5 or Slc27a6 | -
HMR_0292: HMR 0292 | 11-cis-eicosenoate [extracellular space] ⇌ 11-cis-eicosenoate [cytosol] | several | - | Slc27a6 or Fabp3 or Slc27a1 or Cd36 or Slc27a3 or LOC100754451 or Fabp1 or Fabp7 or Fabp5 or Slc27a4 or Fabp6 or Fabp4 or Fabp12 or Fabp9 | -
CE2705t: Transport by Ent1/Ent2 into Extracellular Space | 7,8-dihydrobiopterin [extracellular space] ⇌ 7,8-dihydrobiopterin [cytosol] | several | - | Slc29a2 or LOC100754792 | -
CE5025t: Transport of 5-S-Glutathionyl-Dopamine | atp c10h12n5o13p3 [cytosol] + h2o [cytosol] + 5-s-glutathionyl-dopamine [cytosol] → H+ [cytosol] + phosphate [cytosol] + adp c10h12n5o10p2 [cytosol] + 5-s-glutathionyl-dopamine [extracellular space] | several | - | Ralbp1 or Abcc1 | -
CE5026t: Transport of 5-S-Glutathionyl-L-Dopa | atp c10h12n5o13p3 [cytosol] + h2o [cytosol] + 5-s-glutathionyl-l-dopa [cytosol] → H+ [cytosol] + phosphate [cytosol] + adp c10h12n5o10p2 [cytosol] + 5-s-glutathionyl-l-dopa [extracellular space] | several | - | Ralbp1 or Abcc1 | -
CE5072te: Transport of 21-Hydroxyallopregnanolone, Extracellular | atp c10h12n5o13p3 [cytosol] + h2o [cytosol] + 21-hydroxyallopregnanolone [cytosol] → H+ [cytosol] + phosphate [cytosol] + adp c10h12n5o10p2 [cytosol] + 21-hydroxyallopregnanolone [extracellular space] | several | - | Abcb1 | -
CE7085te: Transport (ATP-Dependent) into Extracellular Space | atp c10h12n5o13p3 [cytosol] + h2o [cytosol] + 5-hepe; 5-hydroxyeicosapentaenoate [cytosol] → H+ [cytosol] + phosphate [cytosol] + adp c10h12n5o10p2 [cytosol] + (+-)-5-hydroxy-6e,8z,11z,14z,17z-eicosapentaenoic acid [extracellular space] | several | - | Abcc4 or Abcc1 | -
CE7090te: Transport (ATP-Dependent) into Extracellular Space | atp c10h12n5o13p3 [cytosol] + h2o [cytosol] + 18r-hepe [cytosol] → H+ [cytosol] + phosphate [cytosol] + adp c10h12n5o10p2 [cytosol] + 18r-hydroxy-5z,8z,11z,14z,16e-eicosapentaenoic acid [extracellular space] | several | - | Abcc4 or Abcc1 | -
CE7096te: Transport (ATP-Dependent) into Extracellular Space | atp c10h12n5o13p3 [cytosol] + h2o [cytosol] + 5,15-dihete [cytosol] → H+ [cytosol] + phosphate [cytosol] + adp c10h12n5o10p2 [cytosol] + 5,15-dihete [extracellular space] | several | - | Abcc4 or Abcc1 | -
CGMPt: cGMP transport (ATP-dependent) | atp c10h12n5o13p3 [cytosol] + h2o [cytosol] + 3',5'-cyclic gmp [cytosol] → H+ [cytosol] + phosphate [cytosol] + adp c10h12n5o10p2 [cytosol] + 3',5'-cyclic gmp [extracellular space] | several | - | Abcc4 or Abcc5 | -
CHOLATEt3: ABC bile acid transporter | atp c10h12n5o13p3 [cytosol] + h2o [cytosol] + cholate c [cytosol] → H+ [cytosol] + phosphate [cytosol] + adp c10h12n5o10p2 [cytosol] + cholate c [extracellular space] | several | - | Abcc3 or Abcb11 | -
CHOLESTle: hydrolysis of cholesterol ester by cholesterol esterase | h2o + cholesterol ester → H+ + chsterol c + rtotal c | extracellular space | 3.1.1.13 | Lipa | -
CHOLtu: Choline uniport | H+ [cytosol] + choline c5h14no [extracellular space] ⇌ H+ [extracellular space] + choline c5h14no [cytosol] | several | - | Slc22a2 or Slc44a2 | -
CITt4_2: citrate transport via sodium symport | 2 sodium [extracellular space] + citrate [extracellular space] ⇌ citrate [cytosol] + 2 sodium [cytosol] | several | - | Slc13a2 | -
CLHCO3tex2: chloride transport via bicarbonate countertransport (2:1) | bicarbonate [cytosol] + 2 chloride [extracellular space] → bicarbonate [extracellular space] + 2 chloride [cytosol] | several | - | Slc26a3 or Slc26a6 | -
KCC2t: K+-Cl- cotransporter (NH4+) | ammonium [extracellular space] + chloride [extracellular space] ⇌ ammonium [cytosol] + chloride [cytosol] | several | - | Slc12a4 or Slc12a7 or Slc12a6 or Slc12a5 | -
KCCt: K+-Cl- cotransport | potassium [extracellular space] + chloride [extracellular space] ⇌ potassium [cytosol] + chloride [cytosol] | several | - | Slc12a7 or Slc12a5 or Slc12a6 or Slc12a4 | -
NKCC2t: Na+-K+-Cl- cotransport (NH4+) | ammonium [extracellular space] + sodium [extracellular space] + 2 chloride [extracellular space] ⇌ ammonium [cytosol] + sodium [cytosol] + 2 chloride [cytosol] | several | - | Slc12a1 or Slc12a2 | -
NKCCt: Na+-K+-Cl- cotransport | sodium [extracellular space] + potassium [extracellular space] + 2 chloride [extracellular space] ⇌ sodium [cytosol] + potassium [cytosol] + 2 chloride [cytosol] | several | - | Slc12a1 or Slc12a2 | -
ASPDt6: D-aspartate transport via Na, H symport and K antiport | H+ [extracellular space] + 3 sodium [extracellular space] + d-aspartate(1-) [extracellular space] + potassium [cytosol] → H+ [cytosol] + 3 sodium [cytosol] + d-aspartate(1-) [cytosol] + potassium [extracellular space] | several | - | Slc1a6 or Slc1a1 or Slc1a3 or Slc1a2 or Slc1a7 | -
NaKt: Na+/K+ exchanging ATPase | atp c10h12n5o13p3 [cytosol] + h2o [cytosol] + 3 sodium [cytosol] + 2 potassium [extracellular space] → H+ [cytosol] + phosphate [cytosol] + adp c10h12n5o10p2 [cytosol] + 3 sodium [extracellular space] + 2 potassium [cytosol] | several | 3.6.3.9 | (Atp1b1 and Atp1a3) or (Atp1b1 and Atp1a4) or (Atp1b1 and Atp1a2) or (Atp1b1 and Atp1a1) or (Atp1b2 and Atp1a3) or (Atp1b2 and Atp1a4) or (Atp1b2 and Atp1a2) or (Atp1b2 and Atp1a1) or (Atp1b3 and Atp1a3) or (Atp1b3 and Atp1a4) or (Atp1b3 and Atp1a2) or (Atp1b3 and Atp1a1) | -
CA3St: Cholic acid 3-sulfate transport via bicarbonate countertransport | bicarbonate [cytosol] + cholic acid 3-sulfate [extracellular space] ⇌ bicarbonate [extracellular space] + cholic acid 3-sulfate [cytosol] | several | - | Slco1b3 | -
CA3Sabc: Cholic acid 3-sulfate ABC bile acid transporter | atp c10h12n5o13p3 [cytosol] + h2o [cytosol] + cholic acid 3-sulfate [cytosol] → H+ [cytosol] + phosphate [cytosol] + adp c10h12n5o10p2 [cytosol] + cholic acid 3-sulfate [extracellular space] | several | - | Abcc3 or Abcc4 or Abcc2 or Abcg2 | -
DCA3St: Deoxycholic acid 3-sulfate transport via bicarbonate countertransport | bicarbonate [cytosol] + deoxycholic acid 3-sulfate [extracellular space] ⇌ bicarbonate [extracellular space] + deoxycholic acid 3-sulfate [cytosol] | several | - | Slco1b3 | -
DCA3Sabc: Deoxycholic acid 3-sulfate ABC bile acid transporter | atp c10h12n5o13p3 [cytosol] + h2o [cytosol] + deoxycholic acid 3-sulfate [cytosol] → H+ [cytosol] + phosphate [cytosol] + adp c10h12n5o10p2 [cytosol] + deoxycholic acid 3-sulfate [extracellular space] | several | - | Abcc3 or Abcc4 or Abcc2 or Abcg2 | -
ESTRADIOLGLCt: estradiol glucuronide transport via bicarbonate countertransport | bicarbonate [cytosol] + 17beta-estradiol 3-glucosiduronic acid [extracellular space] ⇌ bicarbonate [extracellular space] + 17beta-estradiol 3-glucosiduronic acid [cytosol] | several | - | Slco1b3 or Slco4a1 or Slco1c1 | -
ESTRADIOLGLCt2: 17-beta-D-glucuronide transport (ATP-dependent) | atp c10h12n5o13p3 [cytosol] + h2o [cytosol] + 17beta-estradiol 3-glucosiduronic acid [cytosol] → H+ [cytosol] + phosphate [cytosol] + adp c10h12n5o10p2 [cytosol] + 17beta-estradiol 3-glucosiduronic acid [extracellular space] | several | - | Abcc4 or Abcc1 or Abcc2 or Abcc3 | -
ESTRONESt: estrone 3-sulfate transport via bicarbonate countertransport | bicarbonate [cytosol] + estrone 3-sulfate [extracellular space] ⇌ bicarbonate [extracellular space] + estrone 3-sulfate [cytosol] | several | - | LOC100771487 or Slco1b3 or LOC100771780 or Slco4c1 or Slco2b1 or Slco1c1 or Slco3a1 or Slco4a1 | -
ESTROSABCCte: Estrone sulfate compound transport | atp c10h12n5o13p3 [cytosol] + h2o [cytosol] + estrone 3-sulfate [cytosol] → H+ [cytosol] + phosphate [cytosol] + adp c10h12n5o10p2 [cytosol] + estrone 3-sulfate [extracellular space] | several | - | LOC100773221 | -
GCA3St: Glycocholic acid 3-sulfate transport via bicarbonate countertransport | bicarbonate [cytosol] + glycocholic acid 3-sulfate [extracellular space] ⇌ bicarbonate [extracellular space] + glycocholic acid 3-sulfate [cytosol] | several | - | Slco1b3 | -
GCA3Sabc: Glycocholic acid 3-sulfate ABC bile acid transporter | atp c10h12n5o13p3 [cytosol] + h2o [cytosol] + glycocholic acid 3-sulfate [cytosol] → H+ [cytosol] + phosphate [cytosol] + adp c10h12n5o10p2 [cytosol] + glycocholic acid 3-sulfate [extracellular space] | several | - | Abcc3 or Abcc4 or Abcc2 or Abcg2 | -
GCDCA3St: Glycochenodeoxycholic acid 3-sulfate via bicarbonate countertransport | bicarbonate [cytosol] + glycochenodeoxycholic acid 3-sulfate [extracellular space] ⇌ bicarbonate [extracellular space] + glycochenodeoxycholic acid 3-sulfate [cytosol] | several | - | Slco1b3 | -
GCDCA3Sabc: Glycochenodeoxycholic acid 3-sulfate ABC bile acid transporter | atp c10h12n5o13p3 [cytosol] + h2o [cytosol] + glycochenodeoxycholic acid 3-sulfate [cytosol] → H+ [cytosol] + phosphate [cytosol] + adp c10h12n5o10p2 [cytosol] + glycochenodeoxycholic acid 3-sulfate [extracellular space] | several | - | Abcc3 or Abcc4 or Abcc2 or Abcg2 | -
GDCA3St: Glycodeoxycholic acid 3-sulfate via bicarbonate countertransport | bicarbonate [cytosol] + glycodeoxycholic acid 3-sulfate [extracellular space] ⇌ bicarbonate [extracellular space] + glycodeoxycholic acid 3-sulfate [cytosol] | several | - | Slco1b3 | -
GDCA3Sabc: Glycodeoxycholic acid 3-sulfate ABC bile acid transporter | atp c10h12n5o13p3 [cytosol] + h2o [cytosol] + glycodeoxycholic acid 3-sulfate [cytosol] → H+ [cytosol] + phosphate [cytosol] + adp c10h12n5o10p2 [cytosol] + glycodeoxycholic acid 3-sulfate [extracellular space] | several | - | Abcc3 or Abcc4 or Abcc2 or Abcg2 | -
GUDCA3St: Glycoursodeoxycholic acid 3-sulfate via bicarbonate countertransport | bicarbonate [cytosol] + glycoursodeoxycholic acid 3-sulfate [extracellular space] ⇌ bicarbonate [extracellular space] + glycoursodeoxycholic acid 3-sulfate [cytosol] | several | - | Slco1b3 | -
GUDCA3Sabc: Glycoursodeoxycholic acid 3-sulfate ABC bile acid transporter | atp c10h12n5o13p3 [cytosol] + h2o [cytosol] + glycoursodeoxycholic acid 3-sulfate [cytosol] → H+ [cytosol] + phosphate [cytosol] + adp c10h12n5o10p2 [cytosol] + glycoursodeoxycholic acid 3-sulfate [extracellular space] | several | - | Abcc3 or Abcc4 or Abcc2 or Abcg2 | -
LCA3St: Lithocholic acid 3-sulfate transport via bicarbonate countertransport | bicarbonate [cytosol] + lithocholic acid 3-sulfate [extracellular space] ⇌ bicarbonate [extracellular space] + lithocholic acid 3-sulfate [cytosol] | several | - | Slco1b3 | -
PROSTGE1t: prostaglandin transport via bicarbonate countertransport | bicarbonate [cytosol] + prostaglandin e1 [extracellular space] ⇌ bicarbonate [extracellular space] + prostaglandin e1 [cytosol] | several | - | Slco3a1 or Slco2a1 | -
PROSTGE2t: prostaglandin transport via bicarbonate countertransport | bicarbonate [cytosol] + prostaglandin e2 [extracellular space] ⇌ bicarbonate [extracellular space] + prostaglandin e2 [cytosol] | several | - | LOC100771487 or LOC100771780 or Slco1b3 or Slco4a1 or Slco2b1 or Slco3a1 or Slco2a1 | -
TCA3St: Taurocholic acid 3-sulfate transport via bicarbonate countertransport | bicarbonate [cytosol] + taurocholic acid 3-sulfate [extracellular space] ⇌ bicarbonate [extracellular space] + taurocholic acid 3-sulfate [cytosol] | several | - | Slco1b3 | -
TCDCA3St: Taurochenodeoxycholic acid 3-sulfate transport via bicarbonate countertransport | bicarbonate [cytosol] + taurochenodeoxycholic acid 3-sulfate [extracellular space] ⇌ bicarbonate [extracellular space] + taurochenodeoxycholic acid 3-sulfate [cytosol] | several | - | Slco1b3 | -
TCHOLAt: taurocholate transport via bicarbonate countertransport | bicarbonate [cytosol] + taurocholic acid c26h45no7s [extracellular space] ⇌ bicarbonate [extracellular space] + taurocholic acid c26h45no7s [cytosol] | several | - | LOC100771487 or LOC100771780 or Slco1b3 or Slco2b1 or Slco4a1 | -
TDCA3St: Taurodeoxycholic acid 3-sulfate transport via bicarbonate countertransport | bicarbonate [cytosol] + taurodeoxycholic acid 3-sulfate [extracellular space] ⇌ bicarbonate [extracellular space] + taurodeoxycholic acid 3-sulfate [cytosol] | several | - | Slco1b3 | -
THYOXt: T4 transport via bicarbonate countertransport | bicarbonate [cytosol] + l-thyroxine [extracellular space] ⇌ bicarbonate [extracellular space] + l-thyroxine [cytosol] | several | - | LOC100771487 or LOC100771780 or Slco1b3 or Slco1c1 or Slco2b1 or Slco4a1 | -
TRIODTHYt: T3 transport via bicarbonate countertransport | bicarbonate [cytosol] + triiodothyronine [extracellular space] ⇌ bicarbonate [extracellular space] + triiodothyronine [cytosol] | several | - | LOC100771487 or LOC100771780 or Slco1b3 or Slco4a1 or Slco4c1 or Slco1c1 | -
TUDCA3St: Tauroursodeoxycholic acid 3-sulfate transport via bicarbonate countertransport | bicarbonate [cytosol] + tauroursodeoxycholic acid 3-sulfate [extracellular space] ⇌ bicarbonate [extracellular space] + tauroursodeoxycholic acid 3-sulfate [cytosol] | several | - | Slco1b3 | -
UDCA3St: Ursodeoxycholic acid 3-sulfate transport via bicarbonate countertransport | bicarbonate [cytosol] + ursodeoxycholic acid 3-sulfate [extracellular space] ⇌ bicarbonate [extracellular space] + ursodeoxycholic acid 3-sulfate [cytosol] | several | - | Slco1b3 | -
r2175: Resistance-Nodulation-Cell Division (RND) TCDB:2.A.60.1.14 | bicarbonate [cytosol] + glutathionyl-leuc4 [cytosol] + ursodeoxycholate [extracellular space] ⇌ bicarbonate [extracellular space] + glutathionyl-leuc4 [extracellular space] + ursodeoxycholate [cytosol] | several | - | LOC100771780 | -
HC02194te: Transport of Bile Acid, Ursodeoxycholate, Active Transport | atp c10h12n5o13p3 [cytosol] + h2o [cytosol] + ursodeoxycholate [cytosol] → H+ [cytosol] + phosphate [cytosol] + adp c10h12n5o10p2 [cytosol] + ursodeoxycholate [extracellular space] | several | - | Abcc3 or Abcb11 or Abcc2 or Abcc4 | -
UDCHOLt2: Ursodeoxycholic acid transport via sodium cotransport | 2 sodium [extracellular space] + ursodeoxycholate [extracellular space] → 2 sodium [cytosol] + ursodeoxycholate [cytosol] | several | - | Slc10a1 or Slc10a2 | -
r2176: Resistance-Nodulation-Cell Division (RND) TCDB:2.A.60.1.14 | bicarbonate [cytosol] + ursodeoxycholate [extracellular space] + s-glutathionyl-2-4-dinitrobenzene [cytosol] ⇌ bicarbonate [extracellular space] + ursodeoxycholate [cytosol] + s-glutathionyl-2-4-dinitrobenzene [extracellular space] | several | - | LOC100771780 | -
r2177: Resistance-Nodulation-Cell Division (RND) TCDB:2.A.60.1.14 | bicarbonate [cytosol] + s-glutathionyl-ethacrynic-acid [cytosol] + ursodeoxycholate [extracellular space] ⇌ bicarbonate [extracellular space] + s-glutathionyl-ethacrynic-acid [extracellular space] + ursodeoxycholate [cytosol] | several | - | LOC100771780 | -
UDCA3Sabc: Ursodeoxycholic acid 3-sulfate ABC bile acid transporter | atp c10h12n5o13p3 [cytosol] + h2o [cytosol] + ursodeoxycholic acid 3-sulfate [cytosol] → H+ [cytosol] + phosphate [cytosol] + adp c10h12n5o10p2 [cytosol] + ursodeoxycholic acid 3-sulfate [extracellular space] | several | - | Abcc3 or Abcc4 or Abcc2 or Abcg2 | -
TUDCA3Sabc: Tauroursodeoxycholic acid 3-sulfate ABC bile acid transporter | atp c10h12n5o13p3 [cytosol] + h2o [cytosol] + tauroursodeoxycholic acid 3-sulfate [cytosol] → H+ [cytosol] + phosphate [cytosol] + adp c10h12n5o10p2 [cytosol] + tauroursodeoxycholic acid 3-sulfate [extracellular space] | several | - | Abcc3 or Abcc4 or Abcc2 or Abcg2 | -
TDCA3Sabc: Taurodeoxycholic acid 3-sulfate ABC bile acid transporter | atp c10h12n5o13p3 [cytosol] + h2o [cytosol] + taurodeoxycholic acid 3-sulfate [cytosol] → H+ [cytosol] + phosphate [cytosol] + adp c10h12n5o10p2 [cytosol] + taurodeoxycholic acid 3-sulfate [extracellular space] | several | - | Abcc3 or Abcc4 or Abcc2 or Abcg2 | -
TCHOLAt3: ABC bile acid transporter | atp c10h12n5o13p3 [cytosol] + h2o [cytosol] + taurocholic acid c26h45no7s [cytosol] → H+ [cytosol] + phosphate [cytosol] + adp c10h12n5o10p2 [cytosol] + taurocholic acid c26h45no7s [extracellular space] | several | - | Abcb11 or Abcc3 | -
TCDCA3Sabc: Taurochenodeoxycholic acid 3-sulfate ABC bile acid transporter | atp c10h12n5o13p3 [cytosol] + h2o [cytosol] + taurochenodeoxycholic acid 3-sulfate [cytosol] → H+ [cytosol] + phosphate [cytosol] + adp c10h12n5o10p2 [cytosol] + taurochenodeoxycholic acid 3-sulfate [extracellular space] | several | - | Abcc3 or Abcc4 or Abcc2 or Abcg2 | -
TCA3Sabc: Taurocholic acid 3-sulfate ABC bile acid transporter | atp c10h12n5o13p3 [cytosol] + h2o [cytosol] + taurocholic acid 3-sulfate [cytosol] → H+ [cytosol] + phosphate [cytosol] + adp c10h12n5o10p2 [cytosol] + taurocholic acid 3-sulfate [extracellular space] | several | - | Abcc3 or Abcc4 or Abcc2 or Abcg2 | -
PROSTGE2t3: prostaglandine E2 transport (ATP-dependent) | atp c10h12n5o13p3 [cytosol] + h2o [cytosol] + prostaglandin e2 [cytosol] → H+ [cytosol] + phosphate [cytosol] + adp c10h12n5o10p2 [cytosol] + prostaglandin e2 [extracellular space] | several | - | Abcc4 | -
PROSTGE1t3: prostaglandine E1 transport (ATP-dependent) | atp c10h12n5o13p3 [cytosol] + h2o [cytosol] + prostaglandin e1 [cytosol] → H+ [cytosol] + phosphate [cytosol] + adp c10h12n5o10p2 [cytosol] + prostaglandin e1 [extracellular space] | several | - | Abcc4 | -
LCA3Sabc: Lithocholic acid 3-sulfate ABC bile acid transporter | atp c10h12n5o13p3 [cytosol] + h2o [cytosol] + lithocholic acid 3-sulfate [cytosol] → H+ [cytosol] + phosphate [cytosol] + adp c10h12n5o10p2 [cytosol] + lithocholic acid 3-sulfate [extracellular space] | several | - | Abcc3 or Abcc4 or Abcc2 or Abcg2 | -
CLOXAtex2: chloride transport via oxalate countertransport (2:1) | oxalate [cytosol] + 2 chloride [extracellular space] → 2 chloride [cytosol] + oxalate [extracellular space] | several | - | Slc26a6 | -
CO2t: CO2 transporter via diffusion | co2 [extracellular space] ⇌ co2 [cytosol] | several | - | Aqp1 | -
COt: CO transporter via diffusion | carbon monoxide [cytosol] ⇌ carbon monoxide [extracellular space] | several | - | - | -
COUMARINte: xenobiotic transport | coumarin; 2h-1-benzopyran-2-one [extracellular space] ⇌ coumarin; 2h-1-benzopyran-2-one [cytosol] | several | - | Slco3a1 | -
CSPG_At: chondroitin sulfate A transport, golgi to extracellular | chondroitin sulfate a (galnac4s-glca) proteoglycan [Golgi apparatus] → chondroitin sulfate a (galnac4s-glca) proteoglycan [extracellular space] | several | - | - | -
CSPG_Bt: chondroitin sulfate B transport, golgi to extracellular | chondroitin sulfate b / dermatan sulfate (idoa2s-galnac4s) proteoglycan [Golgi apparatus] → chondroitin sulfate b / dermatan sulfate (idoa2s-galnac4s) proteoglycan [extracellular space] | several | - | - | -
CSPG_Ct: chondroitin sulfate C transport, golgi to extracellular | chondroitin sulfate c (galnac6s-glca) proteoglycan [Golgi apparatus] → chondroitin sulfate c (galnac6s-glca) proteoglycan [extracellular space] | several | - | - | -
CSPG_Dt: chondroitin sulfate D transport, golgi to extracellular | chondroitin sulfate d (glcnac6s-glca2s) proteoglycan [Golgi apparatus] → chondroitin sulfate d (glcnac6s-glca2s) proteoglycan [extracellular space] | several | - | - | -
CSPG_Et: chondroitin sulfate E transport, golgi to extracellular | chondroitin sulfate e (galnac4,6dis-glca) proteoglycan [Golgi apparatus] → chondroitin sulfate e (galnac4,6dis-glca) proteoglycan [extracellular space] | several | - | - | -
CYANt: Cyanide transport via diffusion (extracellular to cytosol) | hydrogen cyanide [extracellular space] ⇌ hydrogen cyanide [cytosol] | several | - | - | -
CYSTGLUex: L-cystine/L-glutamate exchanger | l-glutamate(1-) [cytosol] + l-cystine [extracellular space] ⇌ l-cystine [cytosol] + l-glutamate(1-) [extracellular space] | several | - | Slc7a11 and Slc3a2 | -
CYTDt: cytidine facilated transport in cytosol | cytidine [extracellular space] ⇌ cytidine [cytosol] | several | - | Slc29a2 or LOC100754792 | -
DADNt4: deoxyadenosine transport via diffusion | deoxyadenosine [extracellular space] ⇌ deoxyadenosine [cytosol] | several | - | Slc29a2 | -
DEBRISOQUINEt: debrisoquine uniport | debrisoquine c [extracellular space] ⇌ debrisoquine c [cytosol] | several | - | Slc22a2 | -
DHAAt1r: dehydroascorbate transport (uniport) | dehydroascorbate [extracellular space] ⇌ dehydroascorbate [cytosol] | several | - | LOC100770570 or Slc2a1 | -
DIGALSGALSIDEATPte: Extracellular Transport of Digalactosylceramidesulfate, Active Transport | atp c10h12n5o13p3 [cytosol] + h2o [cytosol] + digalactosylceramidesulfate [cytosol] → H+ [cytosol] + phosphate [cytosol] + adp c10h12n5o10p2 [cytosol] + digalactosylceramidesulfate [extracellular space] | several | - | Abcb1 or Abcc1 | -
DINt: deoxyinosine transport via diffusion | deoxyinosine [extracellular space] ⇌ deoxyinosine [cytosol] | several | - | Slc29a2 | -
DMANTIPYRINEte: xenobiotic transport | dmantipyrine c [extracellular space] ⇌ dmantipyrine c [cytosol] | several | - | - | -
D_LACt2: D-lactate transport via proton symport | H+ [extracellular space] + (r)-lactate [extracellular space] ⇌ H+ [cytosol] + (r)-lactate [cytosol] | several | - | Slc16a7 or Slc16a8 or Slc16a1 or Slc16a3 | -
DMHPTCRNte: 2,6 dimethylheptanoyl carnitine transport | 2,6 dimethylheptanoyl carnitine [cytosol] ⇌ 2,6 dimethylheptanoyl carnitine [extracellular space] | several | - | - | -
DOCO13ACtr: fatty acid transport via diffusion | 13z)-13-docosenoic acid [extracellular space] ⇌ 13z)-13-docosenoic acid [cytosol] | several | - | Slc27a1 or Slc27a2 or Slc27a3 or Slc27a4 or Slc27a5 or Slc27a6 | -
DOPA3GLCURt: Dopamine 3-O-Glucuronide Transport | atp c10h12n5o13p3 [cytosol] + h2o [cytosol] + dopamine-3-o-glucuronide [cytosol] → H+ [cytosol] + phosphate [cytosol] + adp c10h12n5o10p2 [cytosol] + dopamine-3-o-glucuronide [extracellular space] | several | - | Abcc1 or Abcc10 | -
DOPA4GLCURt: Dopamine 4-O-Glucuronide Transport | atp c10h12n5o13p3 [cytosol] + h2o [cytosol] + dopamine-4-o-glucuronide [cytosol] → H+ [cytosol] + phosphate [cytosol] + adp c10h12n5o10p2 [cytosol] + dopamine-4-o-glucuronide [extracellular space] | several | - | Abcc1 or Abcc10 | -
EANDRSTRNte: Transport of 16Alpha-Hydroxydehydroepiandrosterone, Extracellular | atp c10h12n5o13p3 [cytosol] + h2o [cytosol] + 16alpha-hydroxydehydroepiandrosterone [cytosol] → H+ [cytosol] + phosphate [cytosol] + adp c10h12n5o10p2 [cytosol] + 16alpha-hydroxydehydroepiandrosterone [extracellular space] | several | - | Abcb1 | -
EBASTINEOHte: xenobiotic transport | hydroxylated ebastine [extracellular space] ⇌ hydroxylated ebastine [cytosol] | several | - | Abcb1 | -
EBASTINEte: xenobiotic transport | ebastine c [extracellular space] ⇌ ebastine c [cytosol] | several | - | Abcb1 | -
EDRxns036 | (5z,9e,14z)-(8xi,11r,12s)-11,12-epoxy-8-hydroxyicosa-5,9,14-trienoate [cytosol] ⇌ (5z,9e,14z)-(8xi,11r,12s)-11,12-epoxy-8-hydroxyicosa-5,9,14-trienoate [extracellular space] | several | - | Slc27a1 | -
ETOHt: ethanol reversible transport | ethanol [extracellular space] ⇌ ethanol [cytosol] | several | - | - | -
FATP1t: fatty acid electroneutral transport | sodium [cytosol] + hexadecanoate (n-c16:0) [cytosol] ⇌ sodium [extracellular space] + hexadecanoate (n-c16:0) [extracellular space] | several | - | Slc27a3 or Slc27a4 or Slc27a1 or Slc27a2 or Slc27a5 or Slc27a6 | -
FATP2t: fatty acid electroneutral transport | sodium [cytosol] + octadecenoate (n-c18:1) [cytosol] ⇌ sodium [extracellular space] + octadecenoate (n-c18:1) [extracellular space] | several | - | Slc27a3 or Slc27a4 or Slc27a1 or Slc27a2 or Slc27a5 or Slc27a6 | -
FATP3t: fatty acid electroneutral transport | sodium [cytosol] + octadecanoate (n-c18:0) [cytosol] ⇌ sodium [extracellular space] + octadecanoate (n-c18:0) [extracellular space] | several | - | Slc27a3 or Slc27a4 or Slc27a1 or Slc27a2 or Slc27a5 or Slc27a6 | -
FATP6t: fatty acid electroneutral transport | sodium [cytosol] + adrenic acid [cytosol] ⇌ sodium [extracellular space] + adrenic acid [extracellular space] | several | - | Slc27a3 or Slc27a4 or Slc27a1 or Slc27a2 or Slc27a5 or Slc27a6 | -
FATP7t: fatty acid electroneutral transport | sodium [cytosol] + cervonic acid, c22:6 n-3 [cytosol] ⇌ sodium [extracellular space] + cervonic acid, c22:6 n-3 [extracellular space] | several | - | Slc27a3 or Slc27a4 or Slc27a1 or Slc27a2 or Slc27a5 or Slc27a6 | -
FATP8t: fatty acid electroneutral transport | sodium [cytosol] + lignoceric acid [cytosol] ⇌ sodium [extracellular space] + lignoceric acid [extracellular space] | several | - | Slc27a3 or Slc27a4 or Slc27a1 or Slc27a2 or Slc27a5 or Slc27a6 | -
LGNCFATPtc: Lignocerate Transport by FATP | atp c10h12n5o13p3 [cytosol] + CoA [cytosol] + lignoceric acid [extracellular space] → amp c10h12n5o7p [cytosol] + diphosphate [cytosol] + Lignoceroyl coenzyme A [cytosol] | several | - | Slc27a1 or Slc27a2 | -
FE2DMT1: uptake of food iron by DMT1 transporter | H+ [extracellular space] + iron (fe2+) [extracellular space] → H+ [cytosol] + iron (fe2+) [cytosol] | several | - | Slc11a2 | -
FMNALKPle | h2o + fmn c17h19n4o9p → phosphate + riboflavin c17h20n4o6 | extracellular space | - | Acp1 or LOC100751774 | -
FUCACNGAL14ACGLCGALGLUSIDEte: blood group intracellular transport | iv3-a-neuac,iii3-a-fuc-nlc4cer [extracellular space] ⇌ iv3-a-neuac,iii3-a-fuc-nlc4cer [cytosol] | several | - | - | -
FUCACNGALACGLCGALGLUSIDEte: blood group intracellular transport | iv3-a-neu5ac,iii4-a-fuc-lc4cer [extracellular space] ⇌ iv3-a-neu5ac,iii4-a-fuc-lc4cer [cytosol] | several | - | - | -
FUCFUCFUCGALACGLC13GALACGLCGAL14ACGLCGALGLUSIDEte: blood group intracellular transport | (gal)4 (glc)1 (glcnac)3 (lfuc)3 (cer)1 (13 - 14) [extracellular space] ⇌ (gal)4 (glc)1 (glcnac)3 (lfuc)3 (cer)1 (13 - 14) [cytosol] | several | - | - | -
GALACGLCGALGBSIDEte: galacglcgalgbside hs transport | gal-glcnac-gal globoside [cytosol] ⇌ gal-glcnac-gal globoside [extracellular space] | several | - | - | -
GALFUCGALACGLCGAL14ACGLCGALGLUSIDEte: blood group intracellular transport | (gal)4 (glc)1 (glcnac)2 (lfuc)1 (cer)1 (14) [extracellular space] ⇌ (gal)4 (glc)1 (glcnac)2 (lfuc)1 (cer)1 (14) [cytosol] | several | - | - | -
GALt1r: galactose transport (uniport) | d-galactose [extracellular space] ⇌ d-galactose [cytosol] | several | - | Slc2a1 or Slc2a2 or LOC100770570 or Slc2a8 or Slc2a10 | -
GALTt: Transport of Galactitol | galactitol [cytosol] ⇌ galactitol [extracellular space] | several | - | - | -